One subsystem of Saha2011- Genome-scale metabolic network of Zea mays (iRS1563) (LucianaMartins26/DielModels), a genome-scale metabolic model of Zea mays: 48 reactions and 51 genes.
The model file names no subsystems; reactions are grouped by the subsystem or pathway that their identifiers have in BiGG, VMH, KEGG or MetaCyc, so a group may be only a fragment of its pathway.

- NAD+ Day + (S)-Lactate Day ⇌ NADH Day + Pyruvate Day + H+ Day in the cytoplasm Day. (S)-Lactate:NAD+ oxidoreductase, no gene assigned.
- NAD+ Day + Orthophosphate Day + D-Glyceraldehyde 3-phosphate Day ⇌ NADH Day + H+ Day + 3-Phospho-D-glyceroyl phosphate Day in the cytoplasm Day. D-glyceraldehyde-3-phosphate:NAD+ oxidoreductase (phosphorylating), encoded by LOC100275038 and LOC100382564.
- Pyruvate Day + Thiamin diphosphate Day + H+ Day → CO2 Day + 2-(alpha-Hydroxyethyl)thiamine diphosphate Day in the cytoplasm Day. pyruvate:thiamin diphosphate acetaldehydetransferase (decarboxylating), no gene assigned.
- 2-(alpha-Hydroxyethyl)thiamine diphosphate Day + Enzyme N6-(lipoyl)lysine Day → Thiamin diphosphate Day + [Dihydrolipoyllysine-residue acetyltransferase] Day in the cytoplasm Day. 2-(alpha-Hydroxyethyl)thiamine diphosphate:lipoamide, encoded by GRMZM2G316177 and LOC100502254 and LOC103649314 and LOC100384174 and LOC100194305 and LOC100382527.
- ADP Day + Phosphoenolpyruvate Day + 2 H+ Day → ATP Day + Pyruvate Day in the cytoplasm Day. ATP:pyruvate 2-O-phosphotransferase, encoded by LOC100282652 or LOC100384578 or LOC100275493 or LOC100283312 or LOC100275493 or LOC100384165 or LOC100282652 or LOC100275493 or LOC100280638 or LOC100280638 or LOC100282652 or GRMZM2G348512.
- 3-Phospho-D-glyceroyl phosphate Day ⇌ H+ Day + 2,3-Bisphospho-D-glycerate Day in the cytoplasm Day. 3-phospho-D-glycerate 1,2-phosphomutase, no gene assigned.
- D-Glucose 1-phosphate Day ⇌ alpha-D-Glucose 6-phosphate Day in the cytoplasm Day. alpha-D-Glucose 1-phosphate 1,6-phosphomutase, encoded by LOC100191179.
- alpha-D-Glucose 6-phosphate Day → beta-D-Fructose 6-phosphate Day in the cytoplasm Day. alpha-D-Glucose 6-phosphate ketol-isomerase, no gene assigned.
- beta-D-Fructose 6-phosphate Day → beta-D-Glucose 6-phosphate Day in the cytoplasm Day. beta-D-Glucose 6-phosphate ketol-isomerase, encoded by lox10.
- D-Glyceraldehyde 3-phosphate Day ⇌ Glycerone phosphate Day in the periplasm Day. D-glyceraldehyde-3-phosphate aldose-ketose-isomerase, encoded by LOC100273931.
- beta-D-Fructose 1,6-bisphosphate Day ⇌ Glycerone phosphate Day + D-Glyceraldehyde 3-phosphate Day in the cytoplasm Day. beta-D-fructose-1,6-bisphosphate D-glyceraldehyde-3-phosphate-lyase (glycerone-phosphate-forming), encoded by LOC103634608 or LOC103634608.
- ATP Day + 3-Phospho-D-glycerate Day ⇌ ADP Day + H+ Day + 3-Phospho-D-glyceroyl phosphate Day in the periplasm Day. ATP:3-phospho-D-glycerate 1-phosphotransferase, encoded by GRMZM2G062029.
- ADP Day + Phosphoenolpyruvate Day + 2 H+ Day → ATP Day + Pyruvate Day in the periplasm Day. ATP:pyruvate 2-O-phosphotransferase, encoded by LOC103651348.
- NADP+ Day + Orthophosphate Day + D-Glyceraldehyde 3-phosphate Day ⇌ NADPH Day + H+ Day + 3-Phospho-D-glyceroyl phosphate Day in the periplasm Day. D-glyceraldehyde-3-phosphate:NADP+ oxidoreductase (phosphorylating), encoded by GRMZM2G454952.
- 3-Phospho-D-glycerate Day → 2-Phospho-D-glycerate Day in the cytoplasm Day. 2-Phospho-D-glycerate 2,3-phosphomutase, no gene assigned.
- 2-Phospho-D-glycerate Day ⇌ H2O Day + Phosphoenolpyruvate Day in the cytoplasm Day. 2-phospho-D-glycerate hydro-lyase (phosphoenolpyruvate-forming), encoded by LOC100272900 or LOC100272900.
- ATP Day + beta-D-Glucose Day → ADP Day + 2 H+ Day + beta-D-Glucose 6-phosphate Day in the cytoplasm Day. ATP:beta-D-glucose 6-phosphotransferase, encoded by LOC542221.
- beta-D-Glucose Day → alpha-D-Glucose Day in the cytoplasm Day. D-Glucose 1-epimerase, encoded by LOC542221.
- Acetyl-CoA Day + Enzyme N6-(dihydrolipoyl)lysine Day ⇌ CoA Day + [Dihydrolipoyllysine-residue acetyltransferase] Day in the mitochondrion Day. acetyl-CoA:enzyme N6-(dihydrolipoyl)lysine S-acetyltransferase, encoded by LOC100191523.
- alpha-D-Glucose 6-phosphate Day ⇌ beta-D-Fructose 6-phosphate Day in the periplasm Day. alpha-D-Glucose 6-phosphate ketol-isomerase, no gene assigned.
- ATP Day + beta-D-Fructose 6-phosphate Day → ADP Day + 2 H+ Day + beta-D-Fructose 1,6-bisphosphate Day in the periplasm Day. ATP:D-fructose-6-phosphate 1-phosphotransferase, no gene assigned.
- H2O Day + beta-D-Fructose 1,6-bisphosphate Day → Orthophosphate Day + beta-D-Fructose 6-phosphate Day in the periplasm Day. beta-D-Fructose 1,6-bisphosphate 1-phosphohydrolase, no gene assigned.
- NAD+ Day + Enzyme N6-(dihydrolipoyl)lysine Day ⇌ NADH Day + H+ Day + Enzyme N6-(lipoyl)lysine Day in the mitochondrion Day. enzyme N6-(dihydrolipoyl)lysine:NAD+ oxidoreductase, encoded by LOC100501810 or AC209987.4_FG002 or LOC103635008 or LOC100194166 or LOC100194166 or LOC103636404 or LOC103635008 or LOC103635008 or AC205536.3_FG003 or LOC100384722 or LOC100194166 or LOC100194166 or LOC100194166 or LOC100194166 or LOC100194166 or LOC100194166 or LOC100194166 or LOC100194166 or LOC100194166 or LOC100194166 or LOC100194166 or LOC100194166 or LOC100194166 or LOC100194166 or LOC100194166 or LOC100193331 or LOC100194166 or LOC100191305 or LOC100281654 or LOC100194166 or (LOC100194166 and GRMZM2G058925 and LOC103638801 and LOC103638801 and LOC103632819 and GRMZM2G013357 and GRMZM2G013357 and GRMZM2G013357 and GRMZM2G013357 and GRMZM2G013357 and GRMZM2G013357) or LOC100194166 or LOC103646156 or LOC100280087 or LOC103635008 or AC210173.4_FG005 or LOC100384722 or GRMZM2G013357 or GRMZM2G013357 or GRMZM2G013357 or LOC100193602 or LOC100193602 or LOC100272666 or LOC100126887 or LOC100501739 or LOC103635008 or LOC103635008 or LOC100194166 or LOC100194166 or LOC100194166 or LOC100194166 or GRMZM2G013357 or LOC100193331 or LOC103635008 or LOC100273063 or GRMZM2G013357 or LOC100194166 or LOC100273463.
- D-Glucose 1-phosphate Day ⇌ D-Glucose 6-phosphate Day in the cytoplasm Day. alpha-D-glucose 1,6-phosphomutase, encoded by LOC100283007 or AC226235.2_FG001 or LOC100191179 or LOC103650598.
- (S)-Lactate Night + NAD+ Night ⇌ NADH Night + Pyruvate Night + H+ Night in the cytoplasm Night. (S)-Lactate:NAD+ oxidoreductase, no gene assigned.
- NAD+ Night + Orthophosphate Night + D-Glyceraldehyde 3-phosphate Night ⇌ 3-Phospho-D-glyceroyl phosphate Night + NADH Night + H+ Night in the cytoplasm Night. D-glyceraldehyde-3-phosphate:NAD+ oxidoreductase (phosphorylating), no gene assigned.
- Thiamin diphosphate Night + Pyruvate Night + H+ Night → 2-(alpha-Hydroxyethyl)thiamine diphosphate Night + CO2 Night in the cytoplasm Night. pyruvate:thiamin diphosphate acetaldehydetransferase (decarboxylating), no gene assigned.
- 2-(alpha-Hydroxyethyl)thiamine diphosphate Night + Enzyme N6-(lipoyl)lysine Night → [Dihydrolipoyllysine-residue acetyltransferase] Night + Thiamin diphosphate Night in the cytoplasm Night. 2-(alpha-Hydroxyethyl)thiamine diphosphate:lipoamide, no gene assigned.
- Phosphoenolpyruvate Night + ADP Night + 2 H+ Night → ATP Night + Pyruvate Night in the cytoplasm Night. ATP:pyruvate 2-O-phosphotransferase, no gene assigned.
- 3-Phospho-D-glyceroyl phosphate Night ⇌ 2,3-Bisphospho-D-glycerate Night + H+ Night in the cytoplasm Night. 3-phospho-D-glycerate 1,2-phosphomutase, no gene assigned.
- D-Glucose 1-phosphate Night ⇌ alpha-D-Glucose 6-phosphate Night in the cytoplasm Night. alpha-D-Glucose 1-phosphate 1,6-phosphomutase, no gene assigned.
- alpha-D-Glucose 6-phosphate Night → beta-D-Fructose 6-phosphate Night in the cytoplasm Night. alpha-D-Glucose 6-phosphate ketol-isomerase, no gene assigned.
- beta-D-Fructose 6-phosphate Night → beta-D-Glucose 6-phosphate Night in the cytoplasm Night. beta-D-Glucose 6-phosphate ketol-isomerase, no gene assigned.
- D-Glyceraldehyde 3-phosphate Night ⇌ Glycerone phosphate Night in the periplasm Night. D-glyceraldehyde-3-phosphate aldose-ketose-isomerase, no gene assigned.
- beta-D-Fructose 1,6-bisphosphate Night ⇌ Glycerone phosphate Night + D-Glyceraldehyde 3-phosphate Night in the cytoplasm Night. beta-D-fructose-1,6-bisphosphate D-glyceraldehyde-3-phosphate-lyase (glycerone-phosphate-forming), no gene assigned.
- ATP Night + 3-Phospho-D-glycerate Night ⇌ ADP Night + H+ Night + 3-Phospho-D-glyceroyl phosphate Night in the periplasm Night. ATP:3-phospho-D-glycerate 1-phosphotransferase, no gene assigned.
- Phosphoenolpyruvate Night + ADP Night + 2 H+ Night → Pyruvate Night + ATP Night in the periplasm Night. ATP:pyruvate 2-O-phosphotransferase, no gene assigned.
- NADP+ Night + Orthophosphate Night + D-Glyceraldehyde 3-phosphate Night ⇌ 3-Phospho-D-glyceroyl phosphate Night + NADPH Night + H+ Night in the periplasm Night. D-glyceraldehyde-3-phosphate:NADP+ oxidoreductase (phosphorylating), no gene assigned.
- 3-Phospho-D-glycerate Night → 2-Phospho-D-glycerate Night in the cytoplasm Night. 2-Phospho-D-glycerate 2,3-phosphomutase, no gene assigned.
- 2-Phospho-D-glycerate Night ⇌ H2O Night + Phosphoenolpyruvate Night in the cytoplasm Night. 2-phospho-D-glycerate hydro-lyase (phosphoenolpyruvate-forming), no gene assigned.
- ATP Night + beta-D-Glucose Night → beta-D-Glucose 6-phosphate Night + ADP Night + 2 H+ Night in the cytoplasm Night. ATP:beta-D-glucose 6-phosphotransferase, no gene assigned.
- beta-D-Glucose Night → alpha-D-Glucose Night in the cytoplasm Night. D-Glucose 1-epimerase, no gene assigned.
- Enzyme N6-(dihydrolipoyl)lysine Night + Acetyl-CoA Night ⇌ [Dihydrolipoyllysine-residue acetyltransferase] Night + CoA Night in the mitochondrion Night. acetyl-CoA:enzyme N6-(dihydrolipoyl)lysine S-acetyltransferase, no gene assigned.
- alpha-D-Glucose 6-phosphate Night ⇌ beta-D-Fructose 6-phosphate Night in the periplasm Night. alpha-D-Glucose 6-phosphate ketol-isomerase, no gene assigned.
- ATP Night + beta-D-Fructose 6-phosphate Night → beta-D-Fructose 1,6-bisphosphate Night + ADP Night + 2 H+ Night in the periplasm Night. ATP:D-fructose-6-phosphate 1-phosphotransferase, no gene assigned.
- H2O Night + beta-D-Fructose 1,6-bisphosphate Night → Orthophosphate Night + beta-D-Fructose 6-phosphate Night in the periplasm Night. beta-D-Fructose 1,6-bisphosphate 1-phosphohydrolase, no gene assigned.
- NAD+ Night + Enzyme N6-(dihydrolipoyl)lysine Night ⇌ NADH Night + H+ Night + Enzyme N6-(lipoyl)lysine Night in the mitochondrion Night. enzyme N6-(dihydrolipoyl)lysine:NAD+ oxidoreductase, no gene assigned.
- D-Glucose 1-phosphate Night ⇌ D-Glucose 6-phosphate Night in the cytoplasm Night. alpha-D-glucose 1,6-phosphomutase, no gene assigned.

Subsystem: Glycolysis / Gluconeogenesis